One subsystem of iEint (maureencarey/paradigm), a genome-scale metabolic model of an organism or community that the file does not name: 11 reactions.
The model file names no subsystems; reactions are grouped by the subsystem or pathway that their identifiers have in BiGG, VMH, KEGG or MetaCyc, so a group may be only a fragment of its pathway.

1. Coniferonic acid:CoA ligase (AMP-forming)
   ATP + Coniferonic acid (18:4(5Z,9Z,12Z,15Z)) + CoA -> AMP + Coniferonyl-coa + H+ + Diphosphate  (cytoplasm)

2. Fatty acid  CoA ligase  tetradecenoate, EC 6.2.1.3
   ATP + CoA + Tetradecenoate (n-C14:1) -> AMP + Diphosphate + Tetradecenoyl-CoA (n-C14:1CoA)  (cytoplasm)

3. Pinolenic acid:CoA ligase (AMP-forming)
   ATP + CoA + Pinolenic acid (18:3(5Z,9Z,12Z)) -> AMP + Pinolenyl-coa + Diphosphate  (cytoplasm)

4. Acetyl CoA C acyltransferase  decanoyl CoA   peroxisomal, EC 2.3.1.9
   3-Oxododecanoyl-CoA + CoA -> Acetyl-CoA + Decanoyl-CoA (n-C10:0CoA)  (cytoplasm)

5. Fatty acid synthase  n C80   lumped reaction, EC 2.3.1.85
   Acetyl-CoA + 8 H+ + 3 Malonyl CoA + 6 NADPH -> 3 CO2 + 4 CoA + 2 H2O + 6 NADP+ + Octanoate (n-C8:0)  (cytoplasm)

6. Acetyl CoA C acetyltransferase  dodecanoyl   peroxisomal, EC 2.3.1.16, 2.3.1.9
   3-Oxotetradecanoyl-CoA + CoA -> Acetyl-CoA + Dodecanoyl-CoA (n-C12:0CoA)  (cytoplasm)

7. Acetyl CoA acyltransferase  tetradecanoyl CoA   peroxisomal, EC 2.3.1.16, 2.3.1.155, 2.3.1.9
   3-Oxohexadecanoyl-CoA + CoA -> Acetyl-CoA + Tetradecanoyl-CoA (n-C14:0CoA)  (cytoplasm)

8. Acetyl CoA acyltransferase  tetracosanoyl CoA   peroxisomal
   3 Oxohexacosyl CoA + CoA -> Acetyl-CoA + Tetracosanoyl CoA n C240CoA  (cytoplasm)

9. Acetyl CoA C acetyltransferase  octanoyl CoA   peroxisomal, EC 2.3.1.16, 2.3.1.9
   3-Oxodecanoyl-CoA + CoA -> Acetyl-CoA + Octanoyl-CoA (n-C8:0CoA)  (cytoplasm)

10. Hexanoyl-CoA:acetyl-CoA C-acyltransferase, EC 2.3.1.9
   3-Oxooctanoyl-CoA + CoA -> Acetyl-CoA + Hexanoyl-CoA (n-C6:0CoA)  (cytoplasm)

11. Butanoyl-CoA:acetyl-CoA C-butanoyltransferase, EC 2.3.1.16, 2.3.1.9
   3-Oxohexanoyl-CoA + CoA -> Acetyl-CoA + Butanoyl-CoA  (cytoplasm)

Subsystem: Fatty Acid Metabolism